pyrimidine deoxyribonucleosides degradation in an organism or community that the file does not name
Subsystem of bin_003 (David-Lee86/min-com-choc), a genome-scale metabolic model of an organism or community that the file does not name. It holds 3 reactions and 4 genes.

1. Deoxycytidine aminohydrolase (CYTIDEAM-RXN)
   H+ + H2O + 2'-deoxycytidine → 2'-deoxyuridine + ammonium  (cytosol)
   Genes: bin_003_contig9_96589_97485_+

2. deoxyuridine:orthophosphate 2-deoxy-D-ribosyltransferase (URA-PHOSPH-RXN)
   2'-deoxyuridine + phosphate → 2-deoxy-α-D-ribose 1-phosphate + uracil  (cytosol)
   Genes: (bin_003_contig7_22246_22896_-) or (bin_003_contig10_384671_384955_-)

3. Thymidine:orthophosphate deoxyribosyltransferase (THYM-PHOSPH-RXN)
   phosphate + thymidine ⇌ 2-deoxy-α-D-ribose 1-phosphate + thymine  (cytosol)
   Genes: (bin_003_contig13_260957_262333_+) or (bin_003_contig10_384671_384955_-)

Genes: bin_003_contig9_96589_97485_+, bin_003_contig13_260957_262333_+, bin_003_contig10_384671_384955_-, bin_003_contig7_22246_22896_-